Path2Models BMID000000141437: Glycerolipid metabolism
Organism: Arcobacter butzleri ED-1
4 reactions and 4 genes.
The model assigns no subsystems; reactions are grouped by the KEGG pathway of their KEGG reaction, so a group may be only a fragment of its pathway. Arrows are two-way because the pipeline did not curate directions.

- a 1,2-diacylglycerol-3-phosphate + CoA <=> 1-acyl-sn-glycerol 3-phosphate + acyl-CoA in the intracellular. acyl-CoA:1-acyl-sn-glycerol-3-phosphate 2-O-acyltransferase (EC 2.3.1.51), encoded by ABED_1920. KEGG R02241.
- CoA + 1-acyl-sn-glycerol 3-phosphate <=> acyl-CoA + sn-glycerol 3-phosphate(2-) in the intracellular. acyl-CoA:sn-glycerol-3-phosphate 1-O-acyltransferase (EC 2.3.1.15), encoded by ABED_0277 or ABED_1841. KEGG R00851.
- H(+) + a 1,2-diacylglycerol-3-phosphate + ADP <=> ATP + 1,2-diacyl-sn-glycerol in the intracellular. ATP:1,2-diacylglycerol 3-phosphotransferase (EC 2.7.1.107), encoded by ABED_2143. KEGG R02240.
- 1,2-diacyl-sn-glycerol + phosphate <=> a 1,2-diacylglycerol-3-phosphate + H2O in the intracellular. 1,2-diacyl-sn-glycerol 3-phosphate phosphohydrolase (EC 3.1.3.4, 3.1.3.81), encoded by ABED_2143. KEGG R02239.